MetaCyc:pyridoxal 5'-phosphate salvage I in an organism or community that the file does not name
Subsystem of Model Exported from COBRA Toolbox (emilpaulitz/PCM), a genome-scale metabolic model of an organism or community that the file does not name. It holds 4 reactions and 2 genes.

1. pyridoxine 5'-phosphate:oxygen oxidoreductase
   O2, oxygen + Pyridoxine phosphate → Pyridoxal phosphate + Hydrogen peroxide  (chloroplast)
   Genes: ATKyr_1_5G49090
   Note: Imported from aragem model, gpr from Uniprot

2. pyridoxamine-5'-phosphate:oxygen oxidoreductase (deaminating)
   H2O, water + O2, oxygen + H+, proton + Pyridoxamine phosphate → Pyridoxal phosphate + Hydrogen peroxide + Ammonia  (chloroplast)
   Genes: ATKyr_1_5G49090
   Note: Imported from aragem model, gpr from Uniprot

3. pyridoxine:NADP+ 4-oxidoreductase
   NADP+ + Pyridoxine → NADPH + H+, proton + Pyridoxal  (chloroplast)
   Genes: ATKyr_1_5G52480
   Note: Imported from aragem model, gpr from Uniprot

4. pyridoxine:NADP+ 4-oxidoreductase (reversible)
   NADPH + H+, proton + Pyridoxal → NADP+ + Pyridoxine  (chloroplast)
   Genes: ATKyr_1_5G52480
   Note: Imported from aragem model, gpr from Uniprot